Glycine and Serine Metabolism in Bacillus pseudomycoides DSM 12442
Subsystem of EMBL GEMs Bacillus pseudomycoides DSM 12442, a genome-scale metabolic model of Bacillus pseudomycoides DSM 12442. It holds 10 reactions and 13 genes.
The model file names no subsystems; reactions are grouped by the subsystem or pathway that their identifiers have in BiGG, VMH, KEGG or MetaCyc, so a group may be only a fragment of its pathway.

- NADP+ + D-Serine <-> 2-Aminomalonate semialdehyde + H+ + NADPH in the cytosol. D-serine dehydrogenase, encoded by BPMYX0001_RS17570 [WP_018780804_1].
- NADP+ + L-Serine <-> 2-Aminomalonate semialdehyde + H+ + NADPH in the cytosol. L-serine dehydrogenase (EC 1.1.1.276), encoded by BPMYX0001_RS17570 [WP_018780804_1].
- L-Serine + 5,6,7,8-Tetrahydrofolate <-> Glycine + H2O + 5,10-Methylenetetrahydrofolate in the cytosol. Glycine hydroxymethyltransferase, reversible (EC 2.1.2.1), encoded by WP_078211617.1.
- Acetyl-CoA + Glycine <-> L-2-Amino-3-oxobutanoate + CoA in the cytosol. Glycine C-acetyltransferase (EC 2.3.1.37), encoded by BPMYX0001_RS02810 [WP_006093515_1] or bioF [WP_033799089_1].
- ATP + (R)-Glycerate -> D-Glycerate 2-phosphate + ADP + H+ in the cytosol. Glycerate kinase (EC 2.7.1.31), encoded by BPMYX0001_RS25935 [WP_018781984_1].
- 3-Phospho-D-glycerate + NAD+ -> 3-Phosphohydroxypyruvate + H+ + NADH in the cytosol. Phosphoglycerate dehydrogenase (EC 1.1.1.95), encoded by BPMYX0001_RS13890 [WP_006095438_1].
- 3-Phosphohydroxypyruvate + L-Glutamate -> 2-Oxoglutarate + O-Phospho-L-serine in the cytosol. Phosphoserine transaminase (EC 2.6.1.52), encoded by serC [WP_033799002_1].
- H2O + O2 + Sarcosine -> Formaldehyde + Glycine + Hydrogen peroxide in the cytosol. Sarcosine oxidase (EC 1.5.3.1), encoded by thiO [WP_018782380_1].
- D-Serine -> Ammonium + Pyruvate in the cytosol. D-serine deaminase (EC 4.3.1.18), encoded by BPMYX0001_RS12355 [WP_003198421_1] or BPMYX0001_RS07765 [WP_006094404_1].
- L-Serine -> Ammonium + Pyruvate in the cytosol. L-serine deaminase (EC 4.3.1.19), encoded by ilvA [WP_033798595_1] or (sdaAA [WP_003208393_1] and sdaAB [WP_016116224_1]) or (sdaAB [WP_006097457_1] and sdaAA [WP_033799491_1]).